Transport, ABC system in an organism or community that the file does not name
Subsystem of 1338 (emmaatlls/git_repository_emma), a genome-scale metabolic model of an organism or community that the file does not name. It holds 5 reactions and 6 genes.
The model file names no subsystems; reactions are grouped by the subsystem or pathway that their identifiers have in BiGG, VMH, KEGG or MetaCyc, so a group may be only a fragment of its pathway.

- L-alanine-L-glutamate [periplasm] + ATP [cytosol] + H2O [cytosol] => L-alanine-L-glutamate [cytosol] + ADP [cytosol] + H+ [cytosol] + Phosphate [cytosol]. L Alaninylglutamate  LalaLglu  transport via ABC system  periplasm, encoded by JHFHOD_00524 and JHFHOD_02710.
- ATP [cytosol] + L-Carnosine [periplasm] + H2O [cytosol] => ADP [cytosol] + L-Carnosine [cytosol] + H+ [cytosol] + Phosphate [cytosol]. Carnosine transport via ABC system  periplasm, encoded by JHFHOD_00524 and JHFHOD_02710.
- ATP [cytosol] + H2O [cytosol] + Phenylacetaldehyde [periplasm] => ADP [cytosol] + H+ [cytosol] + Phenylacetaldehyde [cytosol] + Phosphate [cytosol]. Phenylacetaldehyde transport via ABC system  periplasm, encoded by JHFHOD_01313.
- ATP [cytosol] + H2O [cytosol] + Phenethylamine [periplasm] => ADP [cytosol] + H+ [cytosol] + Phenethylamine [cytosol] + Phosphate [cytosol]. Phenyl ethylamine transport via ABC system  periplasm, encoded by JHFHOD_01313.
- ATP [cytosol] + H2O [cytosol] + Siroheme [periplasm] => ADP [cytosol] + H+ [cytosol] + Phosphate [cytosol] + Siroheme [cytosol]. Siroheme transport via ABC system  periplasm to cytosol, encoded by JHFHOD_03718 and JHFHOD_03719 and JHFHOD_03720.